Metabolic pathways - Acinetobacter sp. BHS4 (part 4 of 8)
KEGG pathway acie01100
Organism: Acinetobacter sp. BHS4 (Prokaryotes > Bacteria > other Gammaproteobacteria > Acinetobacter)
The steps and any description are KEGG's general ones. This genome's genes are matched to them by orthology.

## Proline degradation, proline => glutamate (module M00970, complete in this genome)
1) L-Proline <=> (S)-1-Pyrroline-5-carboxylate. L-Proline + Quinone <=> (S)-1-Pyrroline-5-carboxylate + Hydroquinone (R01253, EC 1.5.5.2). Catalysed by RHH-type transcriptional regulator, proline utilization regulon repressor / proline dehydrogenase / delta 1-pyrroline-5-carboxylate dehydrogenase: putA (KIP84_09810).
2) (S)-1-Pyrroline-5-carboxylate <=> L-Glutamate 5-semialdehyde. L-Glutamate 5-semialdehyde <=> (S)-1-Pyrroline-5-carboxylate + H2O (R03314). Non-enzymatic.
3) L-Glutamate 5-semialdehyde <=> L-Glutamate. L-Glutamate 5-semialdehyde + NADP+ + H2O <=> L-Glutamate + NADPH + H+ (R13148, EC 1.2.1.88). Catalysed by RHH-type transcriptional regulator, proline utilization regulon repressor / proline dehydrogenase / delta 1-pyrroline-5-carboxylate dehydrogenase: putA.

## UDP-ManNAcA biosynthesis, UDP-GlcNAc => UDP-ManNAcA (module M01014, complete in this genome)
1) UDP-N-acetyl-alpha-D-glucosamine <=> UDP-N-acetyl-D-mannosamine (R00420, EC 5.1.3.14). Catalysed by UDP-N-acetylglucosamine 2-epimerase (non-hydrolysing): wecB (KIP84_18295).
2) UDP-N-acetyl-D-mannosamine <=> UDP-N-acetyl-D-mannosaminouronate. UDP-N-acetyl-D-mannosamine + 2 NAD+ + H2O <=> UDP-N-acetyl-D-mannosaminouronate + 2 NADH + 2 H+ (R03317, EC 1.1.1.336). Catalysed by UDP-N-acetyl-D-mannosaminuronic acid dehydrogenase: wecC (KIP84_18290).

## KDO2-lipid A biosynthesis, Raetz pathway, LpxL-LpxM type (module M00060, partly present)
1) UDP-N-acetyl-alpha-D-glucosamine <=> UDP-3-O-(3-hydroxytetradecanoyl)-N-acetylglucosamine. (3R)-3-Hydroxytetradecanoyl-[acyl-carrier protein] + UDP-N-acetyl-alpha-D-glucosamine <=> Acyl-carrier protein + UDP-3-O-(3-hydroxytetradecanoyl)-N-acetylglucosamine (R04567, EC 2.3.1.129). Catalysed by UDP-N-acetylglucosamine acyltransferase: lpxA (KIP84_07535).
2) UDP-3-O-(3-hydroxytetradecanoyl)-N-acetylglucosamine <=> UDP-3-O-(3-hydroxytetradecanoyl)-D-glucosamine. UDP-3-O-(3-hydroxytetradecanoyl)-N-acetylglucosamine + H2O <=> UDP-3-O-(3-hydroxytetradecanoyl)-D-glucosamine + Acetate (R04587, EC 3.5.1.108). Catalysed by UDP-3-O-[3-hydroxymyristoyl] N-acetylglucosamine deacetylase: KIP84_00775.
3) UDP-3-O-(3-hydroxytetradecanoyl)-D-glucosamine <=> UDP-2,3-bis(3-hydroxytetradecanoyl)glucosamine. UDP-3-O-(3-hydroxytetradecanoyl)-D-glucosamine + (3R)-3-Hydroxytetradecanoyl-[acyl-carrier protein] <=> UDP-2,3-bis(3-hydroxytetradecanoyl)glucosamine + Acyl-carrier protein (R04550, EC 2.3.1.191). Catalysed by UDP-3-O-[3-hydroxymyristoyl] glucosamine N-acyltransferase: lpxD (KIP84_07525).
4) UDP-2,3-bis(3-hydroxytetradecanoyl)glucosamine <=> Lipid X. UDP-2,3-bis(3-hydroxytetradecanoyl)glucosamine + H2O <=> UMP + Lipid X (R04549, EC 3.6.1.54). Catalysed by UDP-2,3-diacylglucosamine hydrolase: KIP84_06780.
5) UDP-2,3-bis(3-hydroxytetradecanoyl)glucosamine + Lipid X <=> Lipid A disaccharide. UDP-2,3-bis(3-hydroxytetradecanoyl)glucosamine + Lipid X <=> UDP + Lipid A disaccharide (R04606, EC 2.4.1.182). Catalysed by lipid-A-disaccharide synthase: lpxB (KIP84_09250).
6) Lipid A disaccharide <=> 2,3,2'3'-Tetrakis(3-hydroxytetradecanoyl)-D-glucosaminyl-1,6-beta-D-glucosamine 1,4'-bisphosphate. ATP + Lipid A disaccharide <=> ADP + 2,3,2'3'-Tetrakis(3-hydroxytetradecanoyl)-D-glucosaminyl-1,6-beta-D-glucosamine 1,4'-bisphosphate (R04657, EC 2.7.1.130). Catalysed by tetraacyldisaccharide 4'-kinase: KIP84_09665.
7) 2,3,2'3'-Tetrakis(3-hydroxytetradecanoyl)-D-glucosaminyl-1,6-beta-D-glucosamine 1,4'-bisphosphate <=> 3-Deoxy-D-manno-octulosonyl-lipid IV(A). 2,3,2'3'-Tetrakis(3-hydroxytetradecanoyl)-D-glucosaminyl-1,6-beta-D-glucosamine 1,4'-bisphosphate + CMP-3-deoxy-D-manno-octulosonate <=> 3-Deoxy-D-manno-octulosonyl-lipid IV(A) + CMP (R04658, EC 2.4.99.12). Catalysed by 3-deoxy-D-manno-octulosonic-acid transferase: KIP84_00860.
8) 3-Deoxy-D-manno-octulosonyl-lipid IV(A) <=> KDO2-lipid IVA. 3-Deoxy-D-manno-octulosonyl-lipid IV(A) + CMP-3-deoxy-D-manno-octulosonate <=> KDO2-lipid IVA + CMP (R05074, EC 2.4.99.13). Catalysed by 3-deoxy-D-manno-octulosonic-acid transferase: KIP84_00860.
9) KDO2-lipid IVA <=> Lauroyl-KDO2-lipid IV(A). Dodecanoyl-[acyl-carrier protein] + KDO2-lipid IVA <=> Lauroyl-KDO2-lipid IV(A) + Acyl-carrier protein (R05146, EC 2.3.1.241). Catalysed by Kdo2-lipid IVA lauroyltransferase/acyltransferase: KIP84_04535, KIP84_12020, lpxL (KIP84_16410).
10) Lauroyl-KDO2-lipid IV(A) <=> KDO2-lipid A. Reaction R05075. No gene is listed for this step.

## Methionine biosynthesis, aspartate => homoserine => methionine (module M00017, partly present)
1) L-Aspartate <=> 4-Phospho-L-aspartate. Reaction R00480 (KIP84_12725), as in step 1 of module M00016.
2) 4-Phospho-L-aspartate <=> L-Aspartate 4-semialdehyde. Reaction R02291 (asd), as in step 2 of module M00016.
3) L-Aspartate 4-semialdehyde <=> L-Homoserine. Reaction R01773 (KIP84_09040, KIP84_17395), as in step 3 of module M00018. Alternatively: Reaction R01775 (KIP84_09040, KIP84_17395), as in step 3 of module M00018.
4) L-Homoserine <=> O-Succinyl-L-homoserine. Succinyl-CoA + L-Homoserine <=> CoA + O-Succinyl-L-homoserine (R01777, EC 2.3.1.46). Catalysed by homoserine O-acetyltransferase/O-succinyltransferase: KIP84_16205.
5) O-Succinyl-L-homoserine <=> L-Cystathionine. Reaction R03260. No gene is listed for this step.
6) From the product of step 3: L-Homoserine <=> O-Phospho-L-homoserine. Reaction R01771 (thrH, KIP84_01315), as in step 4 of module M00018.
7) O-Phospho-L-homoserine <=> L-Cystathionine. Reaction R13363. No gene is listed for this step.
8) L-Cystathionine <=> L-Homocysteine. L-Cystathionine + H2O <=> L-Homocysteine + Ammonia + Pyruvate (R01286, EC 4.4.1.13). Catalysed by cysteine-S-conjugate beta-lyase: KIP84_02185.
9) L-Homocysteine <=> L-Methionine. 5-Methyltetrahydrofolate + L-Homocysteine <=> Tetrahydrofolate + L-Methionine (R00946, EC 2.1.1.13). Catalysed by 5-methyltetrahydrofolate--homocysteine methyltransferase: metH (KIP84_13635). Alternatively: 5-Methyltetrahydropteroyltri-L-glutamate + L-Homocysteine <=> Tetrahydropteroyltri-L-glutamate + L-Methionine (R04405, EC 2.1.1.14). Catalysed by 5-methyltetrahydropteroyltriglutamate--homocysteine methyltransferase: KIP84_14885.

## Reductive citrate cycle (Arnon-Buchanan cycle) (module M00173, partly present)
1) Acetyl-CoA <=> Pyruvate. Reaction R01196 or R10866. No gene is listed for this step.
2) Pyruvate <=> Phosphoenolpyruvate. ATP + Pyruvate + H2O <=> AMP + Phosphoenolpyruvate + Orthophosphate (R00199, EC 2.7.9.2). Catalysed by pyruvate, water dikinase: ppsA (KIP84_06485).
3) Phosphoenolpyruvate <=> Oxaloacetate. Orthophosphate + Oxaloacetate <=> H2O + Phosphoenolpyruvate + CO2 (R00345, EC 4.1.1.31). Catalysed by phosphoenolpyruvate carboxylase: ppc (KIP84_00155).
4) Oxaloacetate <=> (S)-Malate. Reaction R00342 (KIP84_02495), as in step 10 of module M00009.
5) (S)-Malate <=> Fumarate. Reaction R01082 (KIP84_16160, fumC), as in step 9 of module M00009.
6) Fumarate <=> Succinate. Reaction R02164 (KIP84_04005, KIP84_04010, sdhC, sdhD), as in step 8 of module M00009.
7) Succinate <=> Succinyl-CoA. Reaction R00405 (sucD, sucC), as in step 7 of module M00009.
8) Succinyl-CoA <=> 2-Oxoglutarate. Reaction R01197. No gene is listed for this step.
9) 2-Oxoglutarate <=> Isocitrate. Reaction R00267 (KIP84_05010, icd), as in step 3 of module M00009.
10) Isocitrate <=> cis-Aconitate. Reaction R01900 (KIP84_06670, acnA), as in step 2 of module M00009.
11) cis-Aconitate <=> Citrate. Reaction R01325 (KIP84_06670, acnA), as in step 2 of module M00009.
12) Citrate <=> (3S)-Citryl-CoA. Reaction R01322. No gene is listed for this step.
13) (3S)-Citryl-CoA <=> Oxaloacetate + Acetyl-CoA. Reaction R00354. No gene is listed for this step.

## Catechol meta-cleavage, catechol => acetyl-CoA / 4-methylcatechol => propanoyl-CoA (module M00569, partly present)
1) Catechol <=> 2-Hydroxymuconate semialdehyde. Reaction R00816. No gene is listed for this step.
2) 2-Hydroxymuconate semialdehyde <=> 2-Hydroxymuconate. Reaction R02762. No gene is listed for this step.
3) 2-Hydroxymuconate <=> gamma-Oxalocrotonate (R03966, EC 5.3.2.6). Catalysed by 4-oxalocrotonate tautomerase: KIP84_07140.
4) gamma-Oxalocrotonate <=> 2-Hydroxy-2,4-pentadienoate. Reaction R02602. No gene is listed for this step.
  Alternative to steps 2-4: 2-Hydroxymuconate semialdehyde <=> 2-Hydroxy-2,4-pentadienoate. 2-Hydroxy-2,4-pentadienoate + Formate <=> 2-Hydroxymuconate semialdehyde + H2O (R02604, EC 3.7.1.9). Catalysed by 2-hydroxymuconate-semialdehyde hydrolase: KIP84_08200.
5) 2-Hydroxy-2,4-pentadienoate <=> 4-Hydroxy-2-oxopentanoate. 2-Hydroxy-2,4-pentadienoate + H2O <=> 4-Hydroxy-2-oxopentanoate (R02601, EC 4.2.1.80). Catalysed by 2-keto-4-pentenoate hydratase: KIP84_08180.
6) 4-Hydroxy-2-oxopentanoate <=> Pyruvate + Acetaldehyde. Acetaldehyde + Pyruvate <=> 4-Hydroxy-2-oxopentanoate (R00750, EC 4.1.3.39). Catalysed by 4-hydroxy-2-oxovalerate/4-hydroxy-2-oxohexanoate aldolase: dmpG (KIP84_08190).
7) Acetaldehyde <=> Acetyl-CoA. Acetaldehyde + CoA + NAD+ <=> Acetyl-CoA + NADH + H+ (R00228, EC 1.2.1.10). Catalysed by acetaldehyde/propanal dehydrogenase: KIP84_08185.
8) New starting compound: 4-Methylcatechol <=> 2-Hydroxy-5-methyl-cis,cis-muconic semialdehyde. Reaction R05295. No gene is listed for this step.
9) 2-Hydroxy-5-methyl-cis,cis-muconic semialdehyde <=> 2-Hydroxy-5-methyl-cis,cis-muconate. Reaction R05353. No gene is listed for this step.
10) 2-Hydroxy-5-methyl-cis,cis-muconate <=> 2-Oxo-5-methyl-cis-muconate (R05389, EC 5.3.2.6). Catalysed by 4-oxalocrotonate tautomerase: KIP84_07140.
11) 2-Oxo-5-methyl-cis-muconate <=> 2-Hydroxy-cis-hex-2,4-dienoate. Reaction R05374. No gene is listed for this step.
  Alternative to steps 9-11: 2-Hydroxy-5-methyl-cis,cis-muconic semialdehyde <=> 2-Hydroxy-cis-hex-2,4-dienoate. 2-Hydroxy-5-methyl-cis,cis-muconic semialdehyde + H2O <=> Formate + 2-Hydroxy-cis-hex-2,4-dienoate (R05865, EC 3.7.1.9). Catalysed by 2-hydroxymuconate-semialdehyde hydrolase: KIP84_08200.
12) 2-Hydroxy-cis-hex-2,4-dienoate <=> 4-Hydroxy-2-oxohexanoic acid. Reaction R05864. No gene is listed for this step.
13) 4-Hydroxy-2-oxohexanoic acid <=> Pyruvate + Propanal. Propanal + Pyruvate <=> 4-Hydroxy-2-oxohexanoic acid (R05298, EC 4.1.3.43). Catalysed by 4-hydroxy-2-oxovalerate/4-hydroxy-2-oxohexanoate aldolase: dmpG.
14) Propanal <=> Propanoyl-CoA. Propanal + NAD+ + CoA <=> Propanoyl-CoA + NADH + H+ (R09097, EC 1.2.1.87). Catalysed by acetaldehyde/propanal dehydrogenase: KIP84_08185.

## Phenylacetate degradation, phenylaxetate => acetyl-CoA/succinyl-CoA (module M00878, partly present)
1) Phenylacetic acid <=> Phenylacetyl-CoA. ATP + Phenylacetic acid + CoA <=> AMP + Diphosphate + Phenylacetyl-CoA (R02539, EC 6.2.1.30). Catalysed by phenylacetate-CoA ligase: paaF (KIP84_10895).
2) Phenylacetyl-CoA <=> 2-(1,2-Epoxy-1,2-dihydrophenyl)acetyl-CoA. Phenylacetyl-CoA + Oxygen + NADPH + H+ <=> 2-(1,2-Epoxy-1,2-dihydrophenyl)acetyl-CoA + H2O + NADP+ (R09838, EC 1.14.13.149). Catalysed by ring-1,2-phenylacetyl-CoA epoxidase subunit PaaA: paaA (KIP84_10940); ring-1,2-phenylacetyl-CoA epoxidase subunit PaaB: paaB (KIP84_10935); ring-1,2-phenylacetyl-CoA epoxidase subunit PaaC: paaC (KIP84_10930); ring-1,2-phenylacetyl-CoA epoxidase subunit PaaD: paaJ (KIP84_10925); ring-1,2-phenylacetyl-CoA epoxidase subunit PaaE: paaK (KIP84_10920).
3) 2-(1,2-Epoxy-1,2-dihydrophenyl)acetyl-CoA <=> 2-Oxepin-2(3H)-ylideneacetyl-CoA (R09837, EC 5.3.3.18). Catalysed by 2-(1,2-epoxy-1,2-dihydrophenyl)acetyl-CoA isomerase: paaG (KIP84_10910).
4) 2-Oxepin-2(3H)-ylideneacetyl-CoA <=> 3-Oxo-5,6-dehydrosuberyl-CoA semialdehyde. 2-Oxepin-2(3H)-ylideneacetyl-CoA + H2O <=> 3-Oxo-5,6-dehydrosuberyl-CoA semialdehyde (R09836, EC 3.3.2.12). Catalysed by oxepin-CoA hydrolase / 3-oxo-5,6-dehydrosuberyl-CoA semialdehyde dehydrogenase: paaZ (KIP84_10945).
5) 3-Oxo-5,6-dehydrosuberyl-CoA semialdehyde <=> 3-Oxo-5,6-dehydrosuberyl-CoA. 3-Oxo-5,6-dehydrosuberyl-CoA semialdehyde + NADP+ + H2O <=> 3-Oxo-5,6-dehydrosuberyl-CoA + NADPH + H+ (R09820, EC 1.2.1.91). Catalysed by oxepin-CoA hydrolase / 3-oxo-5,6-dehydrosuberyl-CoA semialdehyde dehydrogenase: paaZ.
6) 3-Oxo-5,6-dehydrosuberyl-CoA <=> 5-Carboxy-2-pentenoyl-CoA. 3-Oxo-5,6-dehydrosuberyl-CoA + CoA <=> 5-Carboxy-2-pentenoyl-CoA + Acetyl-CoA (R09839, EC 2.3.1.223). Catalysed by 2-(1,2-epoxy-1,2-dihydrophenyl)acetyl-CoA isomerase: paaG.
7) 5-Carboxy-2-pentenoyl-CoA <=> (3S)-3-Hydroxyadipyl-CoA. 5-Carboxy-2-pentenoyl-CoA + H2O <=> (3S)-3-Hydroxyadipyl-CoA (R06942, EC 4.2.1.17). Catalysed by enoyl-CoA hydratase: KIP84_10705, KIP84_10915, KIP84_17995; 3-hydroxyacyl-CoA dehydrogenase / enoyl-CoA hydratase / 3-hydroxybutyryl-CoA epimerase: KIP84_03155; 3-hydroxyacyl-CoA dehydrogenase / enoyl-CoA hydratase / 3-hydroxybutyryl-CoA epimerase / enoyl-CoA isomerase: fadB.
8) (3S)-3-Hydroxyadipyl-CoA <=> 3-Oxoadipyl-CoA. (3S)-3-Hydroxyadipyl-CoA + NAD+ <=> 3-Oxoadipyl-CoA + NADH + H+ (R06941, EC 1.1.1.157, 1.1.1.35). Catalysed by 3-hydroxybutyryl-CoA dehydrogenase: KIP84_10715, KIP84_10905; 3-hydroxyacyl-CoA dehydrogenase / enoyl-CoA hydratase / 3-hydroxybutyryl-CoA epimerase: KIP84_03155; 3-hydroxyacyl-CoA dehydrogenase / enoyl-CoA hydratase / 3-hydroxybutyryl-CoA epimerase / enoyl-CoA isomerase: fadB.
9) 3-Oxoadipyl-CoA <=> Succinyl-CoA. Succinyl-CoA + Acetyl-CoA <=> CoA + 3-Oxoadipyl-CoA (R00829, EC 2.3.1.16). Catalysed by acetyl-CoA acyltransferase: fadA.

## Riboflavin biosynthesis, plants and bacteria, GTP => riboflavin/FMN/FAD (module M00125, partly present)
1) GTP <=> 2,5-Diamino-6-(5-phospho-D-ribosylamino)pyrimidin-4(3H)-one. GTP + 4 H2O <=> Formate + 2,5-Diamino-6-(5-phospho-D-ribosylamino)pyrimidin-4(3H)-one + 2 Orthophosphate (R00425, EC 3.5.4.25). Catalysed by GTP cyclohydrolase II: ribA (KIP84_02055); 3,4-dihydroxy 2-butanone 4-phosphate synthase / GTP cyclohydrolase II: ribB (KIP84_00470).
2) 2,5-Diamino-6-(5-phospho-D-ribosylamino)pyrimidin-4(3H)-one <=> 5-Amino-6-(5'-phosphoribosylamino)uracil. 2,5-Diamino-6-(5-phospho-D-ribosylamino)pyrimidin-4(3H)-one + H2O <=> 5-Amino-6-(5'-phosphoribosylamino)uracil + Ammonia (R03459, EC 3.5.4.26). Catalysed by diaminohydroxyphosphoribosylaminopyrimidine deaminase / 5-amino-6-(5-phosphoribosylamino)uracil reductase: ribD (KIP84_17475).
3) 5-Amino-6-(5'-phosphoribosylamino)uracil <=> 5-Amino-6-(5'-phospho-D-ribitylamino)uracil. 5-Amino-6-(5'-phospho-D-ribitylamino)uracil + NADP+ <=> 5-Amino-6-(5'-phosphoribosylamino)uracil + NADPH + H+ (R03458, EC 1.1.1.193). Catalysed by diaminohydroxyphosphoribosylaminopyrimidine deaminase / 5-amino-6-(5-phosphoribosylamino)uracil reductase: ribD.
4) 5-Amino-6-(5'-phospho-D-ribitylamino)uracil <=> 5-Amino-6-(1-D-ribitylamino)uracil. Reaction R07280. No gene is listed for this step.
5) New starting compound: D-Ribulose 5-phosphate <=> L-3,4-Dihydroxybutan-2-one 4-phosphate. D-Ribulose 5-phosphate <=> L-3,4-Dihydroxybutan-2-one 4-phosphate + Formate (R07281, EC 4.1.99.12). Catalysed by 3,4-dihydroxy 2-butanone 4-phosphate synthase: ribB (KIP84_14430); 3,4-dihydroxy 2-butanone 4-phosphate synthase / GTP cyclohydrolase II: ribB.
6) 5-Amino-6-(1-D-ribitylamino)uracil + L-3,4-Dihydroxybutan-2-one 4-phosphate <=> 6,7-Dimethyl-8-(D-ribityl)lumazine. 5-Amino-6-(1-D-ribitylamino)uracil + L-3,4-Dihydroxybutan-2-one 4-phosphate <=> 6,7-Dimethyl-8-(D-ribityl)lumazine + 2 H2O + Orthophosphate (R04457, EC 2.5.1.78). Catalysed by 6,7-dimethyl-8-ribityllumazine synthase: ribE (KIP84_00465).
7) 6,7-Dimethyl-8-(D-ribityl)lumazine <=> Riboflavin. 2 6,7-Dimethyl-8-(D-ribityl)lumazine <=> Riboflavin + 5-Amino-6-(1-D-ribitylamino)uracil (R00066, EC 2.5.1.9). Catalysed by riboflavin synthase: KIP84_17465.
8) Riboflavin <=> FMN. ATP + Riboflavin <=> ADP + FMN (R00549, EC 2.7.1.26). Catalysed by riboflavin kinase / FMN adenylyltransferase: ribF (KIP84_18455).
9) FMN <=> FAD. ATP + FMN <=> Diphosphate + FAD (R00161, EC 2.7.7.2). Catalysed by riboflavin kinase / FMN adenylyltransferase: ribF.

## Pentose phosphate pathway (Pentose phosphate cycle) (module M00004, partly present)
1) beta-D-Glucose 6-phosphate <=> D-Glucono-1,5-lactone 6-phosphate. Reaction R02736 or R10907. No gene is listed for this step.
2) D-Glucono-1,5-lactone 6-phosphate <=> 6-Phospho-D-gluconate. D-Glucono-1,5-lactone 6-phosphate + H2O <=> 6-Phospho-D-gluconate (R02035, EC 3.1.1.31). Catalysed by 6-phosphogluconolactonase: KIP84_06660.
3) 6-Phospho-D-gluconate <=> D-Ribulose 5-phosphate. Reaction R01528 or R10221. No gene is listed for this step.
4) D-Ribulose 5-phosphate <=> D-Xylulose 5-phosphate. Reaction R01529 (rpe), as in step 4 of module M00007.
5) From the product of step 3: D-Ribulose 5-phosphate <=> D-Ribose 5-phosphate. Reaction R01056 (rpiA), as in step 5 of module M00007.
6) D-Ribose 5-phosphate + D-Xylulose 5-phosphate <=> Sedoheptulose 7-phosphate + D-Glyceraldehyde 3-phosphate. Reaction R01641 (tkt, KIP84_13665, KIP84_13670), as in step 3 of module M00007.
7) Sedoheptulose 7-phosphate + D-Glyceraldehyde 3-phosphate <=> D-Erythrose 4-phosphate + D-Fructose 6-phosphate. Reaction R08575 (tal), as in step 2 of module M00007.
8) D-Erythrose 4-phosphate + D-Xylulose 5-phosphate <=> D-Fructose 6-phosphate + D-Glyceraldehyde 3-phosphate. Reaction R01067 (tkt, KIP84_13665, KIP84_13670), as in step 1 of module M00007.
9) D-Fructose 6-phosphate <=> alpha-D-Glucose 6-phosphate. alpha-D-Glucose 6-phosphate <=> D-Fructose 6-phosphate (R13199, EC 5.3.1.9). Catalysed by glucose-6-phosphate isomerase: pgi (KIP84_18225).
10) alpha-D-Glucose 6-phosphate <=> beta-D-Glucose 6-phosphate (R02739, EC 5.3.1.9). Catalysed by glucose-6-phosphate isomerase: pgi.

## Ubiquinone biosynthesis, prokaryotes, chorismate (+ polyprenyl-PP) => ubiquinol (module M00117, partly present)
1) Chorismate <=> 4-Hydroxybenzoate. 4-Hydroxybenzoate + Pyruvate <=> Chorismate (R01302, EC 4.1.3.40). Catalysed by chorismate lyase: KIP84_05510.
2) 4-Hydroxybenzoate + all-trans-Polyprenyl diphosphate <=> 4-Hydroxy-3-polyprenylbenzoate. all-trans-Polyprenyl diphosphate + 4-Hydroxybenzoate <=> 4-Hydroxy-3-polyprenylbenzoate + Diphosphate (R05000, EC 2.5.1.39). Catalysed by 4-hydroxybenzoate polyprenyltransferase: ubiA (KIP84_05515).
3) 4-Hydroxy-3-polyprenylbenzoate <=> 2-Polyprenylphenol. Reaction R04985. No gene is listed for this step.
4) 2-Polyprenylphenol <=> 2-Polyprenyl-6-hydroxyphenol. 2-Polyprenylphenol + NADPH + H+ + Oxygen <=> 2-Polyprenyl-6-hydroxyphenol + NADP+ + H2O (R08768, EC 1.14.13.240). Catalysed by 2-polyprenylphenol 6-hydroxylase: KIP84_13250.
5) 2-Polyprenyl-6-hydroxyphenol <=> 2-Polyprenyl-6-methoxyphenol. 2-Polyprenyl-6-hydroxyphenol + S-Adenosyl-L-methionine <=> 2-Polyprenyl-6-methoxyphenol + S-Adenosyl-L-homocysteine (R08769, EC 2.1.1.222). Catalysed by 2-polyprenyl-6-hydroxyphenyl methylase / 3-demethylubiquinone-9 3-methyltransferase: ubiG (KIP84_18385).
6) 2-Polyprenyl-6-methoxyphenol <=> 2-Methoxy-6-all-trans-polyprenyl-1,4-benzoquinol. 2-Polyprenyl-6-methoxyphenol + Oxygen <=> 2-Methoxy-6-all-trans-polyprenyl-1,4-benzoquinol + H2O (R12658, EC 1.14.13.-). Catalysed by 2-octaprenyl-6-methoxyphenol hydroxylase: ubiH (KIP84_13255).
7) 2-Methoxy-6-all-trans-polyprenyl-1,4-benzoquinol <=> 5-Methoxy-2-methyl-3-(all-trans-polyprenyl)benzene-1,4-diol. S-Adenosyl-L-methionine + 2-Methoxy-6-all-trans-polyprenyl-1,4-benzoquinol <=> S-Adenosyl-L-homocysteine + 5-Methoxy-2-methyl-3-(all-trans-polyprenyl)benzene-1,4-diol (R09737, EC 2.1.1.201). Catalysed by demethylmenaquinone methyltransferase / 2-methoxy-6-polyprenyl-1,4-benzoquinol methylase: ubiE (KIP84_16820).
8) 5-Methoxy-2-methyl-3-(all-trans-polyprenyl)benzene-1,4-diol <=> 3-Demethylubiquinol. 5-Methoxy-2-methyl-3-(all-trans-polyprenyl)benzene-1,4-diol + Reduced acceptor + Oxygen <=> 3-Demethylubiquinol + Acceptor + H2O (R12067, EC 1.14.99.60). Catalysed by 3-demethoxyubiquinol 3-hydroxylase: coq7 (KIP84_06640).
9) 3-Demethylubiquinol <=> Ubiquinol. S-Adenosyl-L-methionine + 3-Demethylubiquinol <=> S-Adenosyl-L-homocysteine + Ubiquinol (R12657, EC 2.1.1.64). Catalysed by 2-polyprenyl-6-hydroxyphenyl methylase / 3-demethylubiquinone-9 3-methyltransferase: ubiG.

## C5 isoprenoid biosynthesis, non-mevalonate pathway (module M00096, partly present)
1) D-Glyceraldehyde 3-phosphate + Pyruvate <=> 1-Deoxy-D-xylulose 5-phosphate. Pyruvate + D-Glyceraldehyde 3-phosphate <=> 1-Deoxy-D-xylulose 5-phosphate + CO2 (R05636, EC 2.2.1.7). Catalysed by 1-deoxy-D-xylulose-5-phosphate synthase: dxs (KIP84_02060).
2) 1-Deoxy-D-xylulose 5-phosphate <=> 2-C-Methyl-D-erythritol 4-phosphate. 2-C-Methyl-D-erythritol 4-phosphate + NADP+ <=> 1-Deoxy-D-xylulose 5-phosphate + NADPH + H+ (R05688, EC 1.1.1.267). Catalysed by 1-deoxy-D-xylulose-5-phosphate reductoisomerase: ispC (KIP84_07505).
3) 2-C-Methyl-D-erythritol 4-phosphate <=> 4-(Cytidine 5'-diphospho)-2-C-methyl-D-erythritol. 2-C-Methyl-D-erythritol 4-phosphate + CTP <=> 4-(Cytidine 5'-diphospho)-2-C-methyl-D-erythritol + Diphosphate (R05633, EC 2.7.7.60). Catalysed by 2-C-methyl-D-erythritol 4-phosphate cytidylyltransferase: ispD (KIP84_07935).
4) 4-(Cytidine 5'-diphospho)-2-C-methyl-D-erythritol <=> 2-Phospho-4-(cytidine 5'-diphospho)-2-C-methyl-D-erythritol. 4-(Cytidine 5'-diphospho)-2-C-methyl-D-erythritol + ATP <=> 2-Phospho-4-(cytidine 5'-diphospho)-2-C-methyl-D-erythritol + ADP (R05634, EC 2.7.1.148). Catalysed by 4-diphosphocytidyl-2-C-methyl-D-erythritol kinase: ispE (KIP84_14375).
5) 2-Phospho-4-(cytidine 5'-diphospho)-2-C-methyl-D-erythritol <=> 2-C-Methyl-D-erythritol 2,4-cyclodiphosphate. 2-Phospho-4-(cytidine 5'-diphospho)-2-C-methyl-D-erythritol <=> 2-C-Methyl-D-erythritol 2,4-cyclodiphosphate + CMP (R05637, EC 4.6.1.12). Catalysed by 2-C-methyl-D-erythritol 2,4-cyclodiphosphate synthase: ispF (KIP84_07445).
6) 2-C-Methyl-D-erythritol 2,4-cyclodiphosphate <=> 1-Hydroxy-2-methyl-2-butenyl 4-diphosphate. 2-C-Methyl-D-erythritol 2,4-cyclodiphosphate + 2 Reduced ferredoxin <=> 1-Hydroxy-2-methyl-2-butenyl 4-diphosphate + H2O + 2 Oxidized ferredoxin (R08689, EC 1.17.7.1). Catalysed by (E)-4-hydroxy-3-methylbut-2-enyl-diphosphate synthase: ispG (KIP84_16055). Alternatively: 1-Hydroxy-2-methyl-2-butenyl 4-diphosphate + H2O + Oxidized flavodoxin <=> 2-C-Methyl-D-erythritol 2,4-cyclodiphosphate + Reduced flavodoxin (R10859, EC 1.17.7.3). Catalysed by (E)-4-hydroxy-3-methylbut-2-enyl-diphosphate synthase: ispG.
7) 1-Hydroxy-2-methyl-2-butenyl 4-diphosphate <=> Isopentenyl diphosphate. 1-Hydroxy-2-methyl-2-butenyl 4-diphosphate + 2 Reduced ferredoxin + 2 H+ <=> Isopentenyl diphosphate + 2 Oxidized ferredoxin + H2O (R05884, EC 1.17.7.4). Catalysed by 4-hydroxy-3-methylbut-2-en-1-yl diphosphate reductase: ispH (KIP84_01715).
8) Isopentenyl diphosphate <=> Dimethylallyl diphosphate. Reaction R01123. No gene is listed for this step.

## Cobalamin biosynthesis, cobyrinate a,c-diamide => cobalamin (module M00122, partly present)
1) Cob(II)yrinate a,c diamide <=> Adenosyl cobyrinate a,c diamide. 2 ATP + 2 Cob(II)yrinate a,c diamide + [Reduced NADPH---hemoprotein reductase] <=> 2 Triphosphate + 2 Adenosyl cobyrinate a,c diamide + [Oxidized NADPH---hemoprotein reductase] (R12184, EC 2.5.1.17). Catalysed by cob(I)alamin adenosyltransferase: KIP84_03040.
2) Adenosyl cobyrinate a,c diamide <=> Adenosyl cobyrinate hexaamide. Reaction R05225. No gene is listed for this step.
3) Adenosyl cobyrinate hexaamide <=> Adenosyl cobinamide. Reaction R07302. No gene is listed for this step.
4) Adenosyl cobinamide <=> Adenosyl cobinamide phosphate. Adenosyl cobinamide + ATP <=> Adenosyl cobinamide phosphate + ADP (R05221, EC 2.7.1.156). Catalysed by adenosylcobinamide kinase / adenosylcobinamide-phosphate guanylyltransferase: cobU (KIP84_09310). Alternatively: Adenosyl cobinamide + GTP <=> Adenosyl cobinamide phosphate + GDP (R06558, EC 2.7.1.156). Catalysed by adenosylcobinamide kinase / adenosylcobinamide-phosphate guanylyltransferase: cobU.
5) Adenosyl cobinamide phosphate <=> Adenosine-GDP-cobinamide. Adenosyl cobinamide phosphate + GTP <=> Adenosine-GDP-cobinamide + Diphosphate (R05222, EC 2.7.7.62). Catalysed by adenosylcobinamide kinase / adenosylcobinamide-phosphate guanylyltransferase: cobU.
6) New starting compound: Dimethylbenzimidazole <=> N1-(5-Phospho-alpha-D-ribosyl)-5,6-dimethylbenzimidazole. Nicotinate D-ribonucleotide + Dimethylbenzimidazole <=> Nicotinate + N1-(5-Phospho-alpha-D-ribosyl)-5,6-dimethylbenzimidazole + H+ (R04148, EC 2.4.2.21). Catalysed by nicotinate-nucleotide--dimethylbenzimidazole phosphoribosyltransferase: cobT (KIP84_09305).
7) N1-(5-Phospho-alpha-D-ribosyl)-5,6-dimethylbenzimidazole <=> alpha-Ribazole. N1-(5-Phospho-alpha-D-ribosyl)-5,6-dimethylbenzimidazole + H2O <=> alpha-Ribazole + Orthophosphate (R04594, EC 3.1.3.73). Catalysed by alpha-ribazole phosphatase: KIP84_09300.
8) Adenosine-GDP-cobinamide + alpha-Ribazole <=> Cobamide coenzyme. Cobamide coenzyme + GMP <=> Adenosine-GDP-cobinamide + alpha-Ribazole (R05223, EC 2.7.8.26). Catalysed by adenosylcobinamide-GDP ribazoletransferase: KIP84_09290.

## Trans-cinnamate degradation, trans-cinnamate => acetyl-CoA (module M00545, partly present)
1) trans-Cinnamate <=> cis-3-(3-Carboxyethenyl)-3,5-cyclohexadiene-1,2-diol. trans-Cinnamate + Oxygen + NADH + H+ <=> cis-3-(3-Carboxyethenyl)-3,5-cyclohexadiene-1,2-diol + NAD+ (R06783, EC 1.14.12.19). Catalysed by 3-phenylpropionate/trans-cinnamate dioxygenase ferredoxin reductase component: KIP84_08235, KIP84_13765; 3-phenylpropionate/trans-cinnamate dioxygenase subunit alpha: KIP84_08210; 3-phenylpropionate/trans-cinnamate dioxygenase subunit beta: KIP84_08215; 3-phenylpropionate/trans-cinnamate dioxygenase ferredoxin component: KIP84_08220.
2) cis-3-(3-Carboxyethenyl)-3,5-cyclohexadiene-1,2-diol <=> trans-2,3-Dihydroxycinnamate. cis-3-(3-Carboxyethenyl)-3,5-cyclohexadiene-1,2-diol + NAD+ <=> trans-2,3-Dihydroxycinnamate + NADH + H+ (R06785, EC 1.3.1.87). Catalysed by 2,3-dihydroxy-2,3-dihydrophenylpropionate dehydrogenase: hcaB (KIP84_08225).
3) From the substrate of step 1: trans-Cinnamate <=> trans-3-Hydroxycinnamate. Reaction R06781. No gene is listed for this step.
4) trans-3-Hydroxycinnamate <=> trans-2,3-Dihydroxycinnamate. trans-3-Hydroxycinnamate + Oxygen + NADH + H+ <=> trans-2,3-Dihydroxycinnamate + H2O + NAD+ (R06787, EC 1.14.13.127). Catalysed by 3-(3-hydroxy-phenyl)propionate hydroxylase: KIP84_08255.
5) trans-2,3-Dihydroxycinnamate <=> 2-Hydroxy-6-ketononatrienedioate. trans-2,3-Dihydroxycinnamate + Oxygen <=> 2-Hydroxy-6-ketononatrienedioate (R06788, EC 1.13.11.16). Catalysed by 2,3-dihydroxyphenylpropionate 1,2-dioxygenase: KIP84_08230.
6) 2-Hydroxy-6-ketononatrienedioate <=> 2-Hydroxy-2,4-pentadienoate. Reaction R06789. No gene is listed for this step.
7) 2-Hydroxy-2,4-pentadienoate <=> 4-Hydroxy-2-oxopentanoate. Reaction R02601 (KIP84_08180), as in step 5 of module M00569.
8) 4-Hydroxy-2-oxopentanoate <=> Acetaldehyde. Reaction R00750 (dmpG), as in step 6 of module M00569.
9) Acetaldehyde <=> Acetyl-CoA. Reaction R00228 (KIP84_08185), as in step 7 of module M00569.

## De novo pyrimidine biosynthesis, glutamine (+ PRPP) => UMP (module M00051, partly present)
1) L-Glutamine <=> Carbamoyl phosphate. 2 ATP + L-Glutamine + HCO3- + H2O <=> 2 ADP + Orthophosphate + L-Glutamate + Carbamoyl phosphate (R00575, EC 6.3.5.5). Catalysed by carbamoyl-phosphate synthase large subunit: carB (KIP84_04140); carbamoyl-phosphate synthase small subunit: carA (KIP84_04145).
2) Carbamoyl phosphate <=> N-Carbamoyl-L-aspartate. Carbamoyl phosphate + L-Aspartate <=> Orthophosphate + N-Carbamoyl-L-aspartate (R01397, EC 2.1.3.2). Catalysed by aspartate carbamoyltransferase catalytic subunit: KIP84_12280.
3) N-Carbamoyl-L-aspartate <=> (S)-Dihydroorotate. (S)-Dihydroorotate + H2O <=> N-Carbamoyl-L-aspartate (R01993, EC 3.5.2.3). Catalysed by dihydroorotase: KIP84_11465, KIP84_12275, pyrC (KIP84_13130).
4) (S)-Dihydroorotate <=> Orotate. (S)-Dihydroorotate + Quinone <=> Orotate + Hydroquinone (R01868, EC 1.3.5.2). Catalysed by dihydroorotate dehydrogenase: KIP84_06020.
5) Orotate + 5-Phospho-alpha-D-ribose 1-diphosphate <=> Orotidine 5'-phosphate. Orotidine 5'-phosphate + Diphosphate <=> Orotate + 5-Phospho-alpha-D-ribose 1-diphosphate (R01870, EC 2.4.2.10). Catalysed by orotate phosphoribosyltransferase: pyrE (KIP84_00715).
6) Orotidine 5'-phosphate <=> UMP. Orotidine 5'-phosphate <=> UMP + CO2 (R00965, EC 4.1.1.23). Catalysed by orotidine-5'-phosphate decarboxylase: pyrF (KIP84_09570).

## Leucine degradation, leucine => acetoacetate + acetyl-CoA (module M00036, partly present)
1) L-Leucine <=> 4-Methyl-2-oxopentanoate. L-Leucine + 2-Oxoglutarate <=> 4-Methyl-2-oxopentanoate + L-Glutamate (R01090, EC 2.6.1.42). Catalysed by branched-chain amino acid aminotransferase: KIP84_02895.
2) 4-Methyl-2-oxopentanoate + Enzyme N6-(lipoyl)lysine => [Dihydrolipoyllysine-residue (2-methylpropanoyl)transferase] S-(3-methylbutanoyl)dihydrolipoyllysine. Reaction R07601 then R07602. No gene is listed for this step.
3) [Dihydrolipoyllysine-residue (2-methylpropanoyl)transferase] S-(3-methylbutanoyl)dihydrolipoyllysine <=> 3-Methylbutanoyl-CoA + Enzyme N6-(dihydrolipoyl)lysine. Reaction R04097. No gene is listed for this step.
4) Enzyme N6-(dihydrolipoyl)lysine <=> Enzyme N6-(lipoyl)lysine. Reaction R07618 (KIP84_02750, lpdA), as in step 6 of module M00009.
5) From the product of step 3: 3-Methylbutanoyl-CoA <=> 3-Methylcrotonyl-CoA. 3-Methylbutanoyl-CoA + FAD <=> 3-Methylcrotonyl-CoA + FADH2 (R04095, EC 1.3.8.4, 1.3.8.7). Catalysed by acyl-CoA dehydrogenase: KIP84_02565, KIP84_08035, KIP84_09345, KIP84_12915; isovaleryl-CoA dehydrogenase: KIP84_10625.
6) 3-Methylcrotonyl-CoA <=> 3-Methylglutaconyl-CoA. ATP + 3-Methylcrotonyl-CoA + HCO3- <=> ADP + Orthophosphate + 3-Methylglutaconyl-CoA (R04138, EC 6.4.1.4). Catalysed by 3-methylcrotonyl-CoA carboxylase alpha subunit: KIP84_10640; 3-methylcrotonyl-CoA carboxylase beta subunit: KIP84_10630.
7) 3-Methylglutaconyl-CoA <=> (S)-3-Hydroxy-3-methylglutaryl-CoA. (S)-3-Hydroxy-3-methylglutaryl-CoA <=> 3-Methylglutaconyl-CoA + H2O (R02085, EC 4.2.1.18). Catalysed by methylglutaconyl-CoA hydratase: KIP84_10635.
